iECO111_1330 (pascalaldo/bigg_models_data): Transport, Outer Membrane
Organism: an organism or community that the file does not name
46 reactions and 24 genes.
The model file names no subsystems; reactions are grouped by the subsystem or pathway that their identifiers have in BiGG, VMH, KEGG or MetaCyc, so a group may be only a fragment of its pathway.

1. 1,4-alpha-D-glucan transport via diffusion (extracellular to periplasm) irreversible, EC 2.4.1.161
   1,4-alpha-D-glucan [extracellular space] → 1,4-alpha-D-glucan [periplasm]
   Genes: ECO111_4858

2. N-acetylneuraminate transport via diffusion (extracellular to periplasm)
   N-Acetylneuraminate [extracellular space] ⇌ N-Acetylneuraminate [periplasm]
   Genes: ECO111_5165 or ECO111_0997 or ECO111_2952

3. adenosine transport via diffusion (extracellular to periplasm)
   Adenosine [extracellular space] ⇌ Adenosine [periplasm]
   Genes: ECO111_0441

4. Adenosylcobalimin transport via ton system (extermal)
   Adenosylcobalamin [extracellular space] + H+ [periplasm] → Adenosylcobalamin [periplasm] + H+ [cytosol]
   Genes: ECO111_4791 and (ECO111_1986 and ECO111_3833 and ECO111_3834)

5. aerobactin secretion (to extracellular)
   aerobactin minus Fe3 [periplasm] + H+ [periplasm] → aerobactin minus Fe3 [extracellular space] + H+ [cytosol]

6. aerobactin transport via ton system (extracellular)
   Aerobactin [extracellular space] + H+ [periplasm] → Aerobactin [periplasm] + H+ [cytosol]

7. Cobinamide transport via ton system (extermal)
   Cobinamide [extracellular space] + H+ [periplasm] → Cobinamide [periplasm] + H+ [cytosol]
   Genes: ECO111_4791 and (ECO111_1986 and ECO111_3833 and ECO111_3834)

8. Cob(1)alamin transport via ton system (extermal)
   Cob(I)alamin [extracellular space] + H+ [periplasm] → Cob(I)alamin [periplasm] + H+ [cytosol]
   Genes: ECO111_4791 and (ECO111_1986 and ECO111_3833 and ECO111_3834)

9. Chloramphenicol transport via TolC system
   Chloramphenicol [periplasm] + H+ [periplasm] → Chloramphenicol [extracellular space] + H+ [cytosol]
   Genes: ECO111_0495 and ECO111_3190 and ECO111_3858

10. Coprogen transport via ton system (extracellular)
   coprogen [extracellular space] + H+ [periplasm] → coprogen [periplasm] + H+ [cytosol]
   Genes: ECO111_1379 and (ECO111_1986 and ECO111_3833 and ECO111_3834)

11. copper transport out via proton antiport
   Cu+ [cytosol] + H+ [extracellular space] → Cu+ [extracellular space] + H+ [cytosol]
   Genes: ECO111_0599 and ECO111_0600 and ECO111_0601 and ECO111_0602

12. deoxyadenosine transport via diffusion (extracellular to periplasm)
   Deoxyadenosine [extracellular space] ⇌ Deoxyadenosine [periplasm]
   Genes: ECO111_0441

13. deoxycytidine transport via diffusion (extracellular to periplasm)
   Deoxycytidine [extracellular space] ⇌ Deoxycytidine [periplasm]
   Genes: ECO111_0441

14. Fatty acid (dodecanoate) transport via facilitated irreversible diffusion (extracellular to periplasm)
   Dodecanoate (n-C12:0) [extracellular space] → Dodecanoate (n-C12:0) [periplasm]
   Genes: ECO111_3091

15. Doxorubicin transport via TolC system
   doxorubicin [periplasm] + H+ [periplasm] → doxorubicin [extracellular space] + H+ [cytosol]
   Genes: ECO111_0495 and ECO111_3190 and ECO111_3858

16. deoxyuridine transport via diffusion (extracellular to periplasm)
   Deoxyuridine [extracellular space] ⇌ Deoxyuridine [periplasm]
   Genes: ECO111_0441

17. ferric 2,3-dihydroxybenzoylserine transport via ton system (extracellular)
   ferric 2,3-dihydroxybenzoylserine [extracellular space] + H+ [periplasm] → ferric 2,3-dihydroxybenzoylserine [periplasm] + H+ [cytosol]
   Genes: (ECO111_0866 and (ECO111_1986 and ECO111_3833 and ECO111_3834)) or (ECO111_2872 and (ECO111_1986 and ECO111_3833 and ECO111_3834))

18. Fe(III)hydroxamine transport via ton system (extracellular)
   Fe(III)hydroxamate [extracellular space] + H+ [periplasm] → Fe(III)hydroxamate [periplasm] + H+ [cytosol]
   Genes: ECO111_0152 and (ECO111_1986 and ECO111_3833 and ECO111_3834)

19. ferrichrome transport via ton system (extracellular)
   Ferrichrome [extracellular space] + H+ [periplasm] → Ferrichrome [periplasm] + H+ [cytosol]
   Genes: ECO111_0152 and (ECO111_1986 and ECO111_3833 and ECO111_3834)

20. Fe-enterobactin transport via ton system (extracellular)
   Fe-enterobactin [extracellular space] + H+ [periplasm] → Fe-enterobactin [periplasm] + H+ [cytosol]
   Genes: ECO111_0613 and (ECO111_1986 and ECO111_3833 and ECO111_3834)

21. ferroxamine transport via ton system (extracellular)
   ferroxamine [extracellular space] + H+ [periplasm] → ferroxamine [periplasm] + H+ [cytosol]
   Genes: ECO111_0152 and (ECO111_1986 and ECO111_3833 and ECO111_3834)

22. Fusidic acid transport via TolC system
   fusidic acid [periplasm] + H+ [periplasm] → fusidic acid [extracellular space] + H+ [cytosol]
   Genes: ECO111_0495 and ECO111_3190 and ECO111_3858

23. Guanine transport via diffusion (extracellular to periplasm)
   Guanine [extracellular space] ⇌ Guanine [periplasm]
   Genes: ECO111_0441

24. Hexadecanoate transport via facilitated irreversible diffusion (extracellular to periplasm)
   Hexadecanoate (n-C16:0) [extracellular space] → Hexadecanoate (n-C16:0) [periplasm]
   Genes: ECO111_3091

25. Hexadecenoate transport via facilitated irreversible diffusion (extracellular to periplasm)
   Hexadecenoate (n-C16:1) [extracellular space] → Hexadecenoate (n-C16:1) [periplasm]
   Genes: ECO111_3091

26. inosine transport via diffusion (extracellular to periplasm)
   Inosine [extracellular space] ⇌ Inosine [periplasm]
   Genes: ECO111_0441

27. maltohexaose transport via diffusion (extracellular to periplasm) irreversible
   Maltohexaose [extracellular space] → Maltohexaose [periplasm]
   Genes: ECO111_4858

28. maltopentaoseMaltotriose transport via diffusion (extracellular to periplasm) irreversible
   Maltopentaose [extracellular space] → Maltopentaose [periplasm]
   Genes: ECO111_4858

29. Maltotriose transport via diffusion (extracellular to periplasm) irreversible
   Maltotriose [extracellular space] → Maltotriose [periplasm]
   Genes: ECO111_4858

30. maltotetraoseMaltotriose transport via diffusion (extracellular to periplasm) irreversible
   Maltotetraose [extracellular space] → Maltotetraose [periplasm]
   Genes: ECO111_4858

31. maltoseMaltotriose transport via diffusion (extracellular to periplasm) irreversible
   Maltose [extracellular space] → Maltose [periplasm]
   Genes: ECO111_4858

32. Minocycline transport via TolC system
   H+ [periplasm] + minocycline [periplasm] → H+ [cytosol] + minocycline [extracellular space]
   Genes: ECO111_0495 and ECO111_3190 and ECO111_3858

33. myo-inositol phosphate transport via diffusion (extracellular to periplasm)
   myo-Inositol hexakisphosphate [extracellular space] → myo-Inositol hexakisphosphate [periplasm]

34. Octadecanoate transport via facilitated irreversible diffusion (extracellular to periplasm)
   octadecanoate (n-C18:0) [extracellular space] → octadecanoate (n-C18:0) [periplasm]
   Genes: ECO111_3091

35. Octadecenoate (n-C18:1) transport via facilitated irreversible diffusion (extracellular to periplasm)
   octadecenoate (n-C18:1) [extracellular space] → octadecenoate (n-C18:1) [periplasm]
   Genes: ECO111_3091

36. protoheme transport irreversible out via diffusion (periplasm to extracellular)
   Protoheme [periplasm] → Protoheme [extracellular space]

37. Tetradecanoate transport via facilitated irreversible diffusion (extracellular to periplasm)
   tetradecanoate (n-C14:0) [extracellular space] → tetradecanoate (n-C14:0) [periplasm]
   Genes: ECO111_3091

38. Tetradecenoate transport via facilitated irreversible diffusion (extracellular to periplasm)
   tetradecenoate (n-C14:1) [extracellular space] → tetradecenoate (n-C14:1) [periplasm]
   Genes: ECO111_3091

39. Tetracycline transport via TolC system
   H+ [periplasm] + tetracycline [periplasm] → H+ [cytosol] + tetracycline [extracellular space]
   Genes: ECO111_0495 and ECO111_3190 and ECO111_3858

40. uridine transport via diffusion (extracellular to periplasm)
   Uridine [extracellular space] ⇌ Uridine [periplasm]
   Genes: ECO111_0441

41. Salmochelin S4 Fe III transport via ton system extracellular
   H+ [periplasm] + Salmochelin-S4-Fe-III [extracellular space] → H+ [cytosol] + Salmochelin-S4-Fe-III [periplasm]
   Genes: (ECO111_0613 or ECO111_2872) and (ECO111_1986 and ECO111_3833 and ECO111_3834)

42. 4-hydroxyphenylacetate transport via diffusion (extracellular to periplasm)
   4-Hydroxyphenylacetate [extracellular space] ⇌ 4-Hydroxyphenylacetate [periplasm]
   Genes: ECO111_0303 or ECO111_0997 or ECO111_1769 or ECO111_2952

43. Novobiocin transport via diffusion (extracellular to periplasm)
   novobiocin [extracellular space] ⇌ novobiocin [periplasm]
   Genes: none (spontaneous)

44. Novobiocin transport via TolC system
   H+ [periplasm] + novobiocin [periplasm] → H+ [cytosol] + novobiocin [extracellular space]
   Genes: ECO111_0495 and ECO111_3190 and ECO111_3858

45. Rifampin transport via diffusion (extracellular to periplasm)
   rifampin [extracellular space] ⇌ rifampin [periplasm]
   Genes: none (spontaneous)

46. Rifampin transport via TolC system
   H+ [periplasm] + rifampin [periplasm] → H+ [cytosol] + rifampin [extracellular space]
   Genes: ECO111_0495 and ECO111_3190 and ECO111_3858

Genes: ECO111_4858, ECO111_5165, ECO111_0997, ECO111_2952, ECO111_0441, ECO111_4791, ECO111_1986, ECO111_3833, ECO111_3834, ECO111_0495, ECO111_3190, ECO111_3858, ECO111_1379, ECO111_0599, ECO111_0600, ECO111_0601, ECO111_0602, ECO111_3091, ECO111_0866, ECO111_2872, ECO111_0152, ECO111_0613, ECO111_0303, ECO111_1769